One subsystem of model_Cparapsilosis_Clean (Jeong-Ih-Shin/polymicrobial-otitis-gem), a genome-scale metabolic model of an organism or community that the file does not name: 536 reactions and 294 genes (part 3 of 5).

183. 1.0 L-Serine (cyto) + 1.0 H+ (extr) <=> 1.0 H+ (cyto) + 1.0 L-Serine (extr)
   C00065_L-Serine [cytoplasmic] + C00080_H+ [extracellular] ⇌ C00065_L-Serine [extracellular] + C00080_H+ [cytoplasmic]
   Genes: CPAR2_703450

184. 1.0 L-Serine (extr) <=> 1.0 L-Serine (cyto)
   C00065_L-Serine [extracellular] ⇌ C00065_L-Serine [cytoplasmic]
   Genes: CPAR2_201850

185. 1.0 Hydrogen sulfide (cyto) + 1.0 H+ (extr) <=> 1.0 Hydrogen sulfide (extr) + 1.0 H+ (cyto)
   C00283_Hydrogen sulfide [cytoplasmic] + C00080_H+ [extracellular] ⇌ C00283_Hydrogen sulfide [extracellular] + C00080_H+ [cytoplasmic]
   Genes: CPAR2_806120

186. 1.0 D-Xylulose (extr) + 1.0 H+ (extr) <=> 1.0 D-Xylulose (cyto) + 1.0 H+ (cyto)
   C00310_D-Xylulose [extracellular] + C00080_H+ [extracellular] ⇌ C00310_D-Xylulose [cytoplasmic] + C00080_H+ [cytoplasmic]
   Genes: CPAR2_210150 or CPAR2_108340 or CPAR2_212850 or CPAR2_108350 or CPAR2_108360 or CPAR2_210080 or CPAR2_108370 or CPAR2_212860 or CPAR2_108210 or CPAR2_108220

187. 1.0 N-Acetyl-alpha-D-glucosamine 1-phosphate (extr) + 1.0 H+ (extr) <=> 1.0 N-Acetyl-alpha-D-glucosamine 1-phosphate (cyto) + 1.0 H+ (cyto)
   C04501_N-Acetyl-alpha-D-glucosamine 1-phosphate [extracellular] + C00080_H+ [extracellular] ⇌ C04501_N-Acetyl-alpha-D-glucosamine 1-phosphate [cytoplasmic] + C00080_H+ [cytoplasmic]
   Genes: CPAR2_210150 or CPAR2_108340 or CPAR2_212850 or CPAR2_108350 or CPAR2_108360 or CPAR2_210080 or CPAR2_108370 or CPAR2_212860 or CPAR2_108210 or CPAR2_108220

188. 1.0 gamma-L-Glutamyl-L-cysteine (extr) + 1.0 H+ (extr) <=> 1.0 gamma-L-Glutamyl-L-cysteine (cyto) + 1.0 H+ (cyto)
   C00080_H+ [extracellular] + C00669_gamma-L-Glutamyl-L-cysteine [extracellular] ⇌ C00080_H+ [cytoplasmic] + C00669_gamma-L-Glutamyl-L-cysteine [cytoplasmic]
   Genes: CPAR2_203510 or CPAR2_102100 or CPAR2_209700 or CPAR2_203500 or CPAR2_207270 or CPAR2_502820 or CPAR2_207260 or CPAR2_209680 or CPAR2_203890 or CPAR2_207250 or CPAR2_209690

189. 1.0 D-Xylose (extr) + 1.0 H+ (extr) <=> 1.0 D-Xylose (cyto) + 1.0 H+ (cyto)
   C00181_D-Xylose [extracellular] + C00080_H+ [extracellular] ⇌ C00181_D-Xylose [cytoplasmic] + C00080_H+ [cytoplasmic]
   Genes: CPAR2_400790 or CPAR2_600460 or CPAR2_108340 or CPAR2_108350 or CPAR2_108360 or CPAR2_109920 or CPAR2_108370 or CPAR2_301390 or CPAR2_108220 or CPAR2_600450 or CPAR2_210150 or CPAR2_212850 or CPAR2_210080 or CPAR2_212860 or CPAR2_108210

190. 1.0 H+ (extr) + 1.0 D-Glyceraldehyde (extr) <=> 1.0 D-Glyceraldehyde (cyto) + 1.0 H+ (cyto)
   C00577_D-Glyceraldehyde [extracellular] + C00080_H+ [extracellular] ⇌ C00577_D-Glyceraldehyde [cytoplasmic] + C00080_H+ [cytoplasmic]
   Genes: CPAR2_210150 or CPAR2_108340 or CPAR2_212850 or CPAR2_108350 or CPAR2_108360 or CPAR2_210080 or CPAR2_108370 or CPAR2_212860 or CPAR2_108210 or CPAR2_108220

191. 1.0 D-Sorbitol (extr) + 1.0 H+ (extr) <=> 1.0 D-Sorbitol (cyto) + 1.0 H+ (cyto)
   C00794_D-Sorbitol [extracellular] + C00080_H+ [extracellular] ⇌ C00794_D-Sorbitol [cytoplasmic] + C00080_H+ [cytoplasmic]
   Genes: CPAR2_210150 or CPAR2_108340 or CPAR2_212850 or CPAR2_108350 or CPAR2_108360 or CPAR2_210080 or CPAR2_108370 or CPAR2_212860 or CPAR2_108210 or CPAR2_108220

192. 1.0 H+ (extr) + 1.0 Fe2+ (cyto) <=> 1.0 Fe2+ (extr) + 1.0 H+ (cyto)
   C14818_Fe2+ [cytoplasmic] + C00080_H+ [extracellular] ⇌ C14818_Fe2+ [extracellular] + C00080_H+ [cytoplasmic]
   Genes: CPAR2_407600

193. 1.0 (R)-Lactate (extr) + 1.0 H+ (extr) <=> 1.0 (R)-Lactate (cyto) + 1.0 H+ (cyto)
   C00080_H+ [extracellular] + C00256_(R)-Lactate [extracellular] ⇌ C00080_H+ [cytoplasmic] + C00256_(R)-Lactate [cytoplasmic]
   Genes: CPAR2_407290 or CPAR2_808390 or CPAR2_107230 or CPAR2_407250 or CPAR2_407310 or CPAR2_402050 or CPAR2_400100 or CPAR2_407300 or CPAR2_808410 or CPAR2_808330 or CPAR2_402040 or CPAR2_403890

194. 1.0 Thiosulfate (extr) + 1.0 H+ (extr) <=> 1.0 H+ (cyto) + 1.0 Thiosulfate (cyto)
   C00320_Thiosulfate [extracellular] + C00080_H+ [extracellular] ⇌ C00320_Thiosulfate [cytoplasmic] + C00080_H+ [cytoplasmic]
   Genes: CPAR2_702940 or CPAR2_702950 or CPAR2_702970 or CPAR2_702920 or CPAR2_702960

195. 1.0 Hydrochloric acid (cyto) + 1.0 H+ (extr) <=> 1.0 H+ (cyto) + 1.0 Hydrochloric acid (extr)
   C00080_H+ [extracellular] + C01327_Hydrochloric acid [cytoplasmic] ⇌ C00080_H+ [cytoplasmic] + C01327_Hydrochloric acid [extracellular]
   Genes: CPAR2_806120 or CPAR2_601040

196. 1.0 L-Threonine (Mito) + 1.0 H+ (Mito) <=> 1.0 H+ (Cyto) + 1.0 L-Threonine (Cyto)
   C00080_H+ [mitochondria] + C00183_L-Valine [mitochondria] ⇌ C00183_L-Valine [cytoplasmic] + C00080_H+ [cytoplasmic]

197. 1.0 Taurine (extr) + 1.0 H+ (extr) <=> 1.0 Taurine (cyto) + 1.0 H+ (cyto)
   C00245_Taurine [extracellular] + C00080_H+ [extracellular] ⇌ C00245_Taurine [cytoplasmic] + C00080_H+ [cytoplasmic]
   Genes: CPAR2_702940 or CPAR2_702950 or CPAR2_702970 or CPAR2_702920 or CPAR2_702960

198. 1.0 Pyruvate (extr) + 1.0 H+ (extr) <=> 1.0 Pyruvate (cyto) + 1.0 H+ (cyto)
   C00022_Pyruvate [extracellular] + C00080_H+ [extracellular] ⇌ C00022_Pyruvate [cytoplasmic] + C00080_H+ [cytoplasmic]
   Genes: CPAR2_407290 or CPAR2_808390 or CPAR2_107230 or CPAR2_407250 or CPAR2_407310 or CPAR2_402050 or CPAR2_400100 or CPAR2_407300 or CPAR2_808410 or CPAR2_808330 or CPAR2_402040 or CPAR2_403890

199. 1.0 Pyruvate (extr) <=> 1.0 Pyruvate (cyto)
   C00022_Pyruvate [extracellular] ⇌ C00022_Pyruvate [cytoplasmic]
   Genes: CPAR2_205600 or CPAR2_101990

200. 1.0 Pyruvate (Cyto) + 1.0 H+ (Cyto) <=> 1.0 Pyruvate (Mito) + 1.0 H+ (Mito)
   C00022_Pyruvate [cytoplasmic] ⇌ C00022_Pyruvate [mitochondria]

201. 1.0 beta-D-Fructose (extr) + 1.0 H+ (extr) <=> 1.0 H+ (cyto) + 1.0 beta-D-Fructose (cyto)
   C02336_beta-D-Fructose [extracellular] + C00080_H+ [extracellular] ⇌ C02336_beta-D-Fructose [cytoplasmic] + C00080_H+ [cytoplasmic]
   Genes: CPAR2_210150 or CPAR2_108340 or CPAR2_212850 or CPAR2_108350 or CPAR2_108360 or CPAR2_210080 or CPAR2_108370 or CPAR2_212860 or CPAR2_108210 or CPAR2_802070 or CPAR2_108220 or CPAR2_802600

202. 1.0 O2.- (cyto) + 1.0 H+ (extr) <=> 1.0 H+ (cyto) + 1.0 O2.- (extr)
   C00080_H+ [extracellular] + C00704_O2.- [cytoplasmic] ⇌ C00080_H+ [cytoplasmic] + C00704_O2.- [extracellular]
   Genes: CPAR2_806120 or CPAR2_601040

203. 1.0 D-Mannose (extr) + 1.0 H+ (extr) <=> 1.0 D-Mannose (cyto) + 1.0 H+ (cyto)
   C00080_H+ [extracellular] + C00159_D-Mannose [extracellular] ⇌ C00080_H+ [cytoplasmic] + C00159_D-Mannose [cytoplasmic]
   Genes: CPAR2_210150 or CPAR2_108340 or CPAR2_212850 or CPAR2_108350 or CPAR2_108360 or CPAR2_210080 or CPAR2_108370 or CPAR2_212860 or CPAR2_108210 or CPAR2_108220 or CPAR2_802600

204. 1.0 (R)(-)-Allantoin (extr) + 1.0 H+ (extr) <=> 1.0 H+ (cyto) + 1.0 (R)(-)-Allantoin (cyto)
   C00080_H+ [extracellular] + C02348_(R)(-)-Allantoin [extracellular] ⇌ C00080_H+ [cytoplasmic] + C02348_(R)(-)-Allantoin [cytoplasmic]
   Genes: CPAR2_203510 or CPAR2_102100 or CPAR2_209700 or CPAR2_203500 or CPAR2_207270 or CPAR2_502820 or CPAR2_207260 or CPAR2_209680 or CPAR2_203890 or CPAR2_207250 or CPAR2_209690

205. 1.0 Thiamine (extr) + 1.0 H+ (extr) <=> 1.0 H+ (cyto) + 1.0 Thiamine (cyto)
   C00378_Thiamine [extracellular] + C00080_H+ [extracellular] ⇌ C00080_H+ [cytoplasmic] + C00378_Thiamine [cytoplasmic]
   Genes: CPAR2_203510 or CPAR2_102100 or CPAR2_209700 or CPAR2_203500 or CPAR2_207270 or CPAR2_502820 or CPAR2_207260 or CPAR2_209680 or CPAR2_203890 or CPAR2_207250 or CPAR2_209690

206. 1.0 H+ (cyto) + 1.0 L-Cystine (cyto) => 1.0 L-Cystine (extr) + 1.0 H+ (extr)
   C00491_L-Cystine [cytoplasmic] + C00080_H+ [cytoplasmic] → C00491_L-Cystine [extracellular] + C00080_H+ [extracellular]
   Genes: CPAR2_806880 or CPAR2_110420 or CPAR2_110420

207. 1.0 10-Formyltetrahydrofolate (extr) + 1.0 H+ (extr) => 1.0 H+ (cyto) + 1.0 10-Formyltetrahydrofolate (cyto)
   C00080_H+ [extracellular] + C00234_10-Formyltetrahydrofolate [extracellular] → C00080_H+ [cytoplasmic] + C00234_10-Formyltetrahydrofolate [cytoplasmic]
   Genes: CPAR2_201790 or CPAR2_201900 or CPAR2_806580

208. 1.0 beta-D-Glucose (extr) + 1.0 H+ (extr) <=> 1.0 H+ (cyto) + 1.0 beta-D-Glucose (cyto)
   C00080_H+ [extracellular] + C00221_beta-D-Glucose [extracellular] ⇌ C00221_beta-D-Glucose [cytoplasmic] + C00080_H+ [cytoplasmic]
   Genes: CPAR2_600460 or CPAR2_108340 or CPAR2_108350 or CPAR2_108360 or CPAR2_108370 or CPAR2_301390 or CPAR2_108220 or CPAR2_600450 or CPAR2_210150 or CPAR2_212850 or CPAR2_210080 or CPAR2_212860 or CPAR2_108210 or CPAR2_802600 or CPAR2_703800

209. 1.0 Thiamin diphosphate (cyto) + 1.0 H+ (extr) <=> 1.0 H+ (cyto) + 1.0 Thiamin diphosphate (extr)
   C00068_Thiamin diphosphate [cytoplasmic] + C00080_H+ [extracellular] ⇌ C00068_Thiamin diphosphate [extracellular] + C00080_H+ [cytoplasmic]
   Genes: CPAR2_104260 or CPAR2_104260

210. 1.0 Thiamin diphosphate (extr) <=> 1.0 Thiamin diphosphate (cyto)
   C00068_Thiamin diphosphate [extracellular] ⇌ C00068_Thiamin diphosphate [cytoplasmic]
   Genes: CPAR2_404630

211. 1.0 Deoxyribose (extr) + 1.0 H+ (extr) <=> 1.0 H+ (cyto) + 1.0 Deoxyribose (cyto)
   C01801_Deoxyribose [extracellular] + C00080_H+ [extracellular] ⇌ C01801_Deoxyribose [cytoplasmic] + C00080_H+ [cytoplasmic]
   Genes: CPAR2_210150 or CPAR2_108340 or CPAR2_212850 or CPAR2_108350 or CPAR2_108360 or CPAR2_210080 or CPAR2_108370 or CPAR2_212860 or CPAR2_108210 or CPAR2_108220

212. H+ (extr) + (S)-Allantoin (extr) <=> H+ (cyto) + (S)-Allantoin (cyto)
   C02350_(S)-Allantoin [extracellular] + C00080_H+ [extracellular] ⇌ C02350_(S)-Allantoin [cytoplasmic] + C00080_H+ [cytoplasmic]
   Genes: CPAR2_203510 or CPAR2_102100 or CPAR2_209700 or CPAR2_203500 or CPAR2_207270 or CPAR2_502820 or CPAR2_207260 or CPAR2_209680 or CPAR2_203890 or CPAR2_207250 or CPAR2_209690

213. 1.0 (7R)-7-(5-Carboxy-5-oxopentanoyl)aminocephalosporinate (cyto) + 1.0 H+ (extr) <=> 1.0 (7R)-7-(5-Carboxy-5-oxopentanoyl)aminocephalosporinate (extr) + 1.0 H+ (cyto)
   C00080_H+ [extracellular] + C04712_(7R)-7-(5-Carboxy-5-oxopentanoyl)aminocephalosporinate [cytoplasmic] ⇌ C00080_H+ [cytoplasmic] + C04712_(7R)-7-(5-Carboxy-5-oxopentanoyl)aminocephalosporinate [extracellular]
   Genes: CPAR2_200150

214. 1.0 Hydrofluoric acid (cyto) + 1.0 H+ (extr) <=> 1.0 Hydrofluoric acid (extr) + 1.0 H+ (cyto)
   C16487_Hydrofluoric acid [cytoplasmic] + C00080_H+ [extracellular] ⇌ C16487_Hydrofluoric acid [extracellular] + C00080_H+ [cytoplasmic]
   Genes: CPAR2_806120

215. 1.0 H+ (cyto) + 1.0 Orthophosphate (extr) <=> 1.0 Orthophosphate (cyto) + 1.0 H+ (extr)
   C00009_Orthophosphate [extracellular] + C00080_H+ [cytoplasmic] ⇌ C00009_Orthophosphate [cytoplasmic] + C00080_H+ [extracellular]
   Genes: CPAR2_805030 or CPAR2_806290 or CPAR2_806290 or CPAR2_406100

216. 1.0 Pyridoxine (extr) + 1.0 H+ (extr) => 1.0 H+ (cyto) + 1.0 Pyridoxine (cyto)
   C00314_Pyridoxine [extracellular] + C00080_H+ [extracellular] → C00314_Pyridoxine [cytoplasmic] + C00080_H+ [cytoplasmic]
   Genes: CPAR2_201790 or CPAR2_201900 or CPAR2_806580

217. 1.0 3-Sulfopyruvate (extr) + 1.0 H+ (extr) <=> 1.0 3-Sulfopyruvate (cyto) + 1.0 H+ (cyto)
   C05528_3-Sulfopyruvate [extracellular] + C00080_H+ [extracellular] ⇌ C05528_3-Sulfopyruvate [cytoplasmic] + C00080_H+ [cytoplasmic]
   Genes: CPAR2_702940 or CPAR2_702950 or CPAR2_702970 or CPAR2_702920 or CPAR2_702960

218. 1.0 Nitrite (cyto) + 1.0 H+ (extr) <=> 1.0 Nitrite (extr) + 1.0 H+ (cyto)
   C00088_Nitrite [cytoplasmic] + C00080_H+ [extracellular] ⇌ C00088_Nitrite [extracellular] + C00080_H+ [cytoplasmic]
   Genes: CPAR2_806120

219. 1.0 Nitrite (extr) <=> 1.0 Nitrite (cyto)
   C00088_Nitrite [extracellular] ⇌ C00088_Nitrite [cytoplasmic]
   Genes: CPAR2_205670 or CPAR2_602600 or CPAR2_103750 or CPAR2_107160 or CPAR2_700380 or CPAR2_302390 or CPAR2_301150 or CPAR2_602360 or CPAR2_106940 or CPAR2_213780 or CPAR2_105050 or CPAR2_702380

220. 1.0 Pyridoxal phosphate (extr) + 1.0 H+ (extr) => 1.0 H+ (cyto) + 1.0 Pyridoxal phosphate (cyto)
   C00080_H+ [extracellular] + C00018_Pyridoxal phosphate [extracellular] → C00080_H+ [cytoplasmic] + C00018_Pyridoxal phosphate [cytoplasmic]
   Genes: CPAR2_201790 or CPAR2_201900 or CPAR2_806580

221. 1.0 Adenosine (extr) + 1.0 H+ (extr) => 1.0 H+ (cyto) + 1.0 Adenosine (cyto)
   C00080_H+ [extracellular] + C00212_Adenosine [extracellular] → C00080_H+ [cytoplasmic] + C00212_Adenosine [cytoplasmic]
   Genes: CPAR2_209780

222. 1.0 Cytidine (extr) + 1.0 H+ (extr) => 1.0 Cytidine (cyto) + 1.0 H+ (cyto)
   C00475_Cytidine [extracellular] + C00080_H+ [extracellular] → C00475_Cytidine [cytoplasmic] + C00080_H+ [cytoplasmic]
   Genes: CPAR2_209780

223. 1.0 P1,P4-Bis(5'-adenosyl)tetraphosphate (extr) + 1.0 H+ (extr) => 1.0 P1,P4-Bis(5'-adenosyl)tetraphosphate (cyto) + 1.0 H+ (cyto)
   C01260_P1,P4-Bis(5'-adenosyl)tetraphosphate [extracellular] + C00080_H+ [extracellular] → C00080_H+ [cytoplasmic] + C01260_P1,P4-Bis(5'-adenosyl)tetraphosphate [cytoplasmic]
   Genes: CPAR2_209780

224. 1.0 Guanine (extr) + 1.0 H+ (extr) => 1.0 Guanine (cyto) + 1.0 H+ (cyto)
   C00242_Guanine [extracellular] + C00080_H+ [extracellular] → C00242_Guanine [cytoplasmic] + C00080_H+ [cytoplasmic]
   Genes: CPAR2_201790 or CPAR2_201900 or CPAR2_806580

225. 1.0 5-Methyltetrahydrofolate (extr) + 1.0 H+ (extr) => 1.0 H+ (cyto) + 1.0 5-Methyltetrahydrofolate (cyto)
   C00080_H+ [extracellular] + C00440_5-Methyltetrahydrofolate [extracellular] → C00080_H+ [cytoplasmic] + C00440_5-Methyltetrahydrofolate [cytoplasmic]
   Genes: CPAR2_201790 or CPAR2_201900 or CPAR2_806580

226. 1.0 Deoxyuridine (extr) + 1.0 H+ (extr) => 1.0 Deoxyuridine (cyto) + 1.0 H+ (cyto)
   C00080_H+ [extracellular] + C00526_Deoxyuridine [extracellular] → C00080_H+ [cytoplasmic] + C00526_Deoxyuridine [cytoplasmic]
   Genes: CPAR2_209780

227. 1.0 Tetrahydropteroyltri-L-glutamate (extr) + 1.0 H+ (extr) => 1.0 Tetrahydropteroyltri-L-glutamate (cyto) + 1.0 H+ (cyto)
   C00080_H+ [extracellular] + C04144_Tetrahydropteroyltri-L-glutamate [extracellular] → C00080_H+ [cytoplasmic] + C04144_Tetrahydropteroyltri-L-glutamate [cytoplasmic]
   Genes: CPAR2_201790 or CPAR2_201900 or CPAR2_806580

228. 1.0 beta-Alanyl-N(pi)-methyl-L-histidine (extr) + 1.0 H+ (extr) => 1.0 beta-Alanyl-N(pi)-methyl-L-histidine (cyto) + 1.0 H+ (cyto)
   C01262_beta-Alanyl-N(pi)-methyl-L-histidine [extracellular] + C00080_H+ [extracellular] → C01262_beta-Alanyl-N(pi)-methyl-L-histidine [cytoplasmic] + C00080_H+ [cytoplasmic]
   Genes: CPAR2_600090 or CPAR2_701630 or CPAR2_800240 or CPAR2_402140 or CPAR2_800230 or CPAR2_800720 or CPAR2_301860

229. 1.0 Retinol (extr) + 1.0 H+ (extr) => 1.0 H+ (cyto) + 1.0 Retinol (cyto)
   C00473_Retinol [extracellular] + C00080_H+ [extracellular] → C00473_Retinol [cytoplasmic] + C00080_H+ [cytoplasmic]
   Genes: CPAR2_201790 or CPAR2_201900 or CPAR2_806580

230. 1.0 Retinol (cyto) <=> 1.0 Retinol (extr)
   C00473_Retinol [cytoplasmic] ⇌ C00473_Retinol [extracellular]
   Genes: CPAR2_209630 or CPAR2_105400 or CPAR2_808970

231. 1.0 5,10-Methylenetetrahydrofolate (extr) + 1.0 H+ (extr) => 1.0 5,10-Methylenetetrahydrofolate (cyto) + 1.0 H+ (cyto)
   C00143_5,10-Methylenetetrahydrofolate [extracellular] + C00080_H+ [extracellular] → C00143_5,10-Methylenetetrahydrofolate [cytoplasmic] + C00080_H+ [cytoplasmic]
   Genes: CPAR2_201790 or CPAR2_201900 or CPAR2_806580

232. 1.0 P1,P3-Bis(5'-adenosyl) triphosphate (extr) + 1.0 H+ (extr) => 1.0 P1,P3-Bis(5'-adenosyl) triphosphate (cyto) + 1.0 H+ (cyto)
   C06197_P1,P3-Bis(5'-adenosyl) triphosphate [extracellular] + C00080_H+ [extracellular] → C06197_P1,P3-Bis(5'-adenosyl) triphosphate [cytoplasmic] + C00080_H+ [cytoplasmic]
   Genes: CPAR2_209780

233. 1.0 Cys-Gly (extr) + 1.0 H+ (extr) => 1.0 Cys-Gly (cyto) + 1.0 H+ (cyto)
   C01419_Cys-Gly [extracellular] + C00080_H+ [extracellular] → C01419_Cys-Gly [cytoplasmic] + C00080_H+ [cytoplasmic]
   Genes: CPAR2_600090 or CPAR2_701630 or CPAR2_800240 or CPAR2_402140 or CPAR2_800230 or CPAR2_800720 or CPAR2_301860

234. 1.0 Pyridoxamine phosphate (extr) + 1.0 H+ (extr) => 1.0 Pyridoxamine phosphate (cyto) + 1.0 H+ (cyto)
   C00080_H+ [extracellular] + C00647_Pyridoxamine phosphate [extracellular] → C00080_H+ [cytoplasmic] + C00647_Pyridoxamine phosphate [cytoplasmic]
   Genes: CPAR2_201790 or CPAR2_201900 or CPAR2_806580

235. 1.0 Carnosine (extr) + 1.0 H+ (extr) => 1.0 Carnosine (cyto) + 1.0 H+ (cyto)
   C00386_Carnosine [extracellular] + C00080_H+ [extracellular] → C00386_Carnosine [cytoplasmic] + C00080_H+ [cytoplasmic]
   Genes: CPAR2_600090 or CPAR2_701630 or CPAR2_800240 or CPAR2_402140 or CPAR2_800230 or CPAR2_800720 or CPAR2_301860

236. 1.0 Fe3+ (cyto) + 1.0 H+ (extr) => 1.0 Fe3+ (extr) + 1.0 H+ (cyto)
   C14819_Fe3+ [cytoplasmic] + C00080_H+ [extracellular] → C00080_H+ [cytoplasmic] + C14819_Fe3+ [extracellular]
   Genes: CPAR2_212100

237. 1.0 Fe3+ (extr) => 1.0 Fe3+ (cyto)
   C14819_Fe3+ [extracellular] → C14819_Fe3+ [cytoplasmic]
   Genes: CPAR2_603590 and CPAR2_805630

238. 1.0 Fe3+ (extr) <=> 1.0 Fe3+ (cyto)
   C14819_Fe3+ [extracellular] ⇌ C14819_Fe3+ [cytoplasmic]
   Genes: CPAR2_205670 or CPAR2_403610 or CPAR2_602600 or CPAR2_700380 or CPAR2_301150 or CPAR2_805710 or CPAR2_803540 or CPAR2_106940 or CPAR2_204300 or CPAR2_203880 or CPAR2_102220 or CPAR2_702380 or CPAR2_103750 or CPAR2_103640 or CPAR2_302390 or CPAR2_213780 or CPAR2_206320 or CPAR2_105050 or CPAR2_803500

239. 1.0 Fe3+ (extr) => 1.0 Fe3+ (cyto)
   C14819_Fe3+ [extracellular] → C14819_Fe3+ [cytoplasmic]
   Genes: CPAR2_210100 and CPAR2_603600

240. 1.0 Fe3+ (extr) => 1.0 Fe3+ (cyto)
   C14819_Fe3+ [extracellular] → C14819_Fe3+ [cytoplasmic]
   Genes: (CPAR2_210100 and CPAR2_603600) or CPAR2_304050 or (CPAR2_603590 and CPAR2_805630) or CPAR2_806710 or CPAR2_210740 or CPAR2_806720 or CPAR2_700570

241. 1.0 Xanthosine (extr) + 1.0 H+ (extr) => 1.0 Xanthosine (cyto) + 1.0 H+ (cyto)
   C01762_Xanthosine [extracellular] + C00080_H+ [extracellular] → C01762_Xanthosine [cytoplasmic] + C00080_H+ [cytoplasmic]
   Genes: CPAR2_209780

242. 1.0 gamma-L-Glutamyl-L-cysteine (extr) + 1.0 H+ (extr) => 1.0 gamma-L-Glutamyl-L-cysteine (cyto) + 1.0 H+ (cyto)
   C00080_H+ [extracellular] + C00669_gamma-L-Glutamyl-L-cysteine [extracellular] → C00080_H+ [cytoplasmic] + C00669_gamma-L-Glutamyl-L-cysteine [cytoplasmic]
   Genes: CPAR2_600090 or CPAR2_701630 or CPAR2_800240 or CPAR2_402140 or CPAR2_800230 or CPAR2_800720 or CPAR2_301860

243. 1.0 Menaquinone (extr) + 1.0 H+ (extr) => 1.0 H+ (cyto) + 1.0 Menaquinone (cyto)
   C00080_H+ [extracellular] + C00828_Menaquinone [extracellular] → C00080_H+ [cytoplasmic] + C00828_Menaquinone [cytoplasmic]
   Genes: CPAR2_201790 or CPAR2_201900 or CPAR2_806580

244. 1.0 Adenine (extr) + 1.0 H+ (extr) => 1.0 Adenine (cyto) + 1.0 H+ (cyto)
   C00147_Adenine [extracellular] + C00080_H+ [extracellular] → C00080_H+ [cytoplasmic] + C00147_Adenine [cytoplasmic]
   Genes: CPAR2_201790 or CPAR2_201900 or CPAR2_806580

245. 1.0 ADP (cyto) + 1.0 Adenine (extr) <=> 1.0 Adenine (cyto) + 1.0 ADP (extr)
   C00008_ADP [cytoplasmic] + C00147_Adenine [extracellular] ⇌ C00008_ADP [extracellular] + C00147_Adenine [cytoplasmic]
   Genes: CPAR2_303940 or CPAR2_303940 or CPAR2_303940

246. 1.0 Inosine (extr) + 1.0 H+ (extr) => 1.0 Inosine (cyto) + 1.0 H+ (cyto)
   C00294_Inosine [extracellular] + C00080_H+ [extracellular] → C00080_H+ [cytoplasmic] + C00294_Inosine [cytoplasmic]
   Genes: CPAR2_209780

247. 1.0 P1,P6-Bis(5'-adenosyl)hexaphosphate (extr) + 1.0 H+ (extr) => 1.0 P1,P6-Bis(5'-adenosyl)hexaphosphate (cyto) + 1.0 H+ (cyto)
   C00080_H+ [extracellular] + C20190_P1,P6-Bis(5'-adenosyl)hexaphosphate [extracellular] → C00080_H+ [cytoplasmic] + C20190_P1,P6-Bis(5'-adenosyl)hexaphosphate [cytoplasmic]
   Genes: CPAR2_209780

248. 1.0 Pyridoxamine (extr) + 1.0 H+ (extr) => 1.0 Pyridoxamine (cyto) + 1.0 H+ (cyto)
   C00080_H+ [extracellular] + C00534_Pyridoxamine [extracellular] → C00080_H+ [cytoplasmic] + C00534_Pyridoxamine [cytoplasmic]
   Genes: CPAR2_201790 or CPAR2_201900 or CPAR2_806580

249. 1.0 Riboflavin (extr) + 1.0 H+ (extr) => 1.0 Riboflavin (cyto) + 1.0 H+ (cyto)
   C00255_Riboflavin [extracellular] + C00080_H+ [extracellular] → C00255_Riboflavin [cytoplasmic] + C00080_H+ [cytoplasmic]
   Genes: CPAR2_201790 or CPAR2_201900 or CPAR2_806580

250. 1.0 Deoxyinosine (extr) + 1.0 H+ (extr) => 1.0 H+ (cyto) + 1.0 Deoxyinosine (cyto)
   C00080_H+ [extracellular] + C05512_Deoxyinosine [extracellular] → C00080_H+ [cytoplasmic] + C05512_Deoxyinosine [cytoplasmic]
   Genes: CPAR2_209780

251. 1.0 Nicotinate (extr) + 1.0 H+ (extr) => 1.0 Nicotinate (cyto) + 1.0 H+ (cyto)
   C00080_H+ [extracellular] + C00253_Nicotinate [extracellular] → C00080_H+ [cytoplasmic] + C00253_Nicotinate [cytoplasmic]
   Genes: CPAR2_201790 or CPAR2_201900 or CPAR2_806580

252. 1.0 Retinoate (extr) + 1.0 H+ (extr) => 1.0 Retinoate (cyto) + 1.0 H+ (cyto)
   C00080_H+ [extracellular] + C00777_Retinoate [extracellular] → C00080_H+ [cytoplasmic] + C00777_Retinoate [cytoplasmic]
   Genes: CPAR2_201790 or CPAR2_201900 or CPAR2_806580

253. 1.0 Retinoate (cyto) <=> 1.0 Retinoate (extr)
   C00777_Retinoate [cytoplasmic] ⇌ C00777_Retinoate [extracellular]
   Genes: CPAR2_209630 or CPAR2_105400 or CPAR2_808970

254. 1.0 HCO3- (extr) + 1.0 H+ (extr) => 1.0 HCO3- (cyto) + 1.0 H+ (cyto)
   C00080_H+ [extracellular] + C00288_HCO3- [extracellular] → C00080_H+ [cytoplasmic] + C00288_HCO3- [cytoplasmic]
   Genes: CPAR2_400120 or CPAR2_803100 or CPAR2_101880

255. 1.0 HCO3- (extr) <=> 1.0 HCO3- (cyto)
   C00288_HCO3- [extracellular] ⇌ C00288_HCO3- [cytoplasmic]
   Genes: CPAR2_205670 or CPAR2_602600 or CPAR2_103750 or CPAR2_107160 or CPAR2_700380 or CPAR2_302390 or CPAR2_301150 or CPAR2_106940 or CPAR2_213780 or CPAR2_105050 or CPAR2_702380

256. 1.0 Phylloquinone (extr) + 1.0 H+ (extr) => 1.0 Phylloquinone (cyto) + 1.0 H+ (cyto)
   C02059_Phylloquinone [extracellular] + C00080_H+ [extracellular] → C00080_H+ [cytoplasmic] + C02059_Phylloquinone [cytoplasmic]
   Genes: CPAR2_201790 or CPAR2_201900 or CPAR2_806580

257. 1.0 Deoxycytidine (extr) + 1.0 H+ (extr) => 1.0 H+ (cyto) + 1.0 Deoxycytidine (cyto)
   C00080_H+ [extracellular] + C00881_Deoxycytidine [extracellular] → C00080_H+ [cytoplasmic] + C00881_Deoxycytidine [cytoplasmic]
   Genes: CPAR2_209780

258. 1.0 Orthophosphate (extr) + 1.0 H+ (extr) => 1.0 H+ (cyto) + 1.0 Orthophosphate (cyto)
   C00009_Orthophosphate [extracellular] + C00080_H+ [extracellular] → C00009_Orthophosphate [cytoplasmic] + C00080_H+ [cytoplasmic]
   Genes: CPAR2_107280 or CPAR2_108190

259. 1.0 Tetrahydrofolate (extr) + 1.0 H+ (extr) => 1.0 H+ (cyto) + 1.0 Tetrahydrofolate (cyto)
   C00101_Tetrahydrofolate [extracellular] + C00080_H+ [extracellular] → C00101_Tetrahydrofolate [cytoplasmic] + C00080_H+ [cytoplasmic]
   Genes: CPAR2_201790 or CPAR2_201900 or CPAR2_806580

260. 1.0 Thiamine (extr) + 1.0 H+ (extr) => 1.0 Thiamine (cyto) + 1.0 H+ (cyto)
   C00378_Thiamine [extracellular] + C00080_H+ [extracellular] → C00080_H+ [cytoplasmic] + C00378_Thiamine [cytoplasmic]
   Genes: CPAR2_201790 or CPAR2_201900 or CPAR2_806580

261. 1.0 Indole-3-acetate (cyto) + 1.0 H+ (extr) => 1.0 H+ (cyto) + 1.0 Indole-3-acetate (extr)
   C00954_Indole-3-acetate [cytoplasmic] + C00080_H+ [extracellular] → C00954_Indole-3-acetate [extracellular] + C00080_H+ [cytoplasmic]
   Genes: CPAR2_201990 or CPAR2_210890

262. 1.0 Phenylacetic acid (cyto) + 1.0 H+ (extr) => 1.0 H+ (cyto) + 1.0 Phenylacetic acid (extr)
   C00080_H+ [extracellular] + C07086_Phenylacetic acid [cytoplasmic] → C00080_H+ [cytoplasmic] + C07086_Phenylacetic acid [extracellular]
   Genes: CPAR2_201990 or CPAR2_210890

263. 1.0 Cephalosporin C (cyto) + 1.0 Phenylacetic acid (extr) <=> 1.0 Cephalosporin C (extr) + 1.0 Phenylacetic acid (cyto)
   C00916_Cephalosporin C [cytoplasmic] + C07086_Phenylacetic acid [extracellular] ⇌ C00916_Cephalosporin C [extracellular] + C07086_Phenylacetic acid [cytoplasmic]
   Genes: CPAR2_301760 or CPAR2_804310 or CPAR2_700110 or CPAR2_700120 or CPAR2_300750 or CPAR2_102760 or CPAR2_207540 or CPAR2_603010 or CPAR2_300730 or CPAR2_504220 or CPAR2_300670

264. 1.0 (7R)-7-(5-Carboxy-5-oxopentanoyl)aminocephalosporinate (cyto) + 1.0 Phenylacetic acid (extr) <=> 1.0 (7R)-7-(5-Carboxy-5-oxopentanoyl)aminocephalosporinate (extr) + 1.0 Phenylacetic acid (cyto)
   C07086_Phenylacetic acid [extracellular] + C04712_(7R)-7-(5-Carboxy-5-oxopentanoyl)aminocephalosporinate [cytoplasmic] ⇌ C07086_Phenylacetic acid [cytoplasmic] + C04712_(7R)-7-(5-Carboxy-5-oxopentanoyl)aminocephalosporinate [extracellular]
   Genes: CPAR2_301760 or CPAR2_804310 or CPAR2_700110 or CPAR2_700120 or CPAR2_300750 or CPAR2_102760 or CPAR2_207540 or CPAR2_603010 or CPAR2_300730 or CPAR2_504220 or CPAR2_300670

265. 1.0 Phylloquinol (extr) + 1.0 H+ (extr) => 1.0 Phylloquinol (cyto) + 1.0 H+ (cyto)
   C03313_Phylloquinol [extracellular] + C00080_H+ [extracellular] → C03313_Phylloquinol [cytoplasmic] + C00080_H+ [cytoplasmic]
   Genes: CPAR2_201790 or CPAR2_201900 or CPAR2_806580

266. 1.0 Biotin (extr) + 1.0 H+ (extr) => 1.0 Biotin (cyto) + 1.0 H+ (cyto)
   C00080_H+ [extracellular] + C00120_Biotin [extracellular] → C00120_Biotin [cytoplasmic] + C00080_H+ [cytoplasmic]
   Genes: CPAR2_201790 or CPAR2_201900 or CPAR2_806580

267. 1.0 Guanosine (extr) + 1.0 H+ (extr) => 1.0 Guanosine (cyto) + 1.0 H+ (cyto)
   C00387_Guanosine [extracellular] + C00080_H+ [extracellular] → C00387_Guanosine [cytoplasmic] + C00080_H+ [cytoplasmic]
   Genes: CPAR2_209780

268. 1.0 Cytosine (extr) + 1.0 H+ (extr) => 1.0 Cytosine (cyto) + 1.0 H+ (cyto)
   C00380_Cytosine [extracellular] + C00080_H+ [extracellular] → C00380_Cytosine [cytoplasmic] + C00080_H+ [cytoplasmic]
   Genes: CPAR2_201790 or CPAR2_201900 or CPAR2_806580

269. 1.0 Nicotinamide (extr) + 1.0 H+ (extr) => 1.0 Nicotinamide (cyto) + 1.0 H+ (cyto)
   C00153_Nicotinamide [extracellular] + C00080_H+ [extracellular] → C00080_H+ [cytoplasmic] + C00153_Nicotinamide [cytoplasmic]
   Genes: CPAR2_201790 or CPAR2_201900 or CPAR2_806580

270. 1.0 5,6,7,8-Tetrahydromethanopterin (extr) + 1.0 H+ (extr) => 1.0 H+ (cyto) + 1.0 5,6,7,8-Tetrahydromethanopterin (cyto)
   C00080_H+ [extracellular] + C01217_5,6,7,8-Tetrahydromethanopterin [extracellular] → C01217_5,6,7,8-Tetrahydromethanopterin [cytoplasmic] + C00080_H+ [cytoplasmic]
   Genes: CPAR2_201790 or CPAR2_201900 or CPAR2_806580

271. 1.0 5,10-Methylenetetrahydromethanopterin (extr) + 1.0 H+ (extr) => 1.0 5,10-Methylenetetrahydromethanopterin (cyto) + 1.0 H+ (cyto)
   C00080_H+ [extracellular] + C04377_5,10-Methylenetetrahydromethanopterin [extracellular] → C04377_5,10-Methylenetetrahydromethanopterin [cytoplasmic] + C00080_H+ [cytoplasmic]
   Genes: CPAR2_201790 or CPAR2_201900 or CPAR2_806580

272. 1.0 Dihydrofolate (extr) + 1.0 H+ (extr) => 1.0 H+ (cyto) + 1.0 Dihydrofolate (cyto)
   C00415_Dihydrofolate [extracellular] + C00080_H+ [extracellular] → C00415_Dihydrofolate [cytoplasmic] + C00080_H+ [cytoplasmic]
   Genes: CPAR2_201790 or CPAR2_201900 or CPAR2_806580

273. 1.0 Sulfur (cyto) + 1.0 H+ (extr) => 1.0 Sulfur (extr) + 1.0 H+ (cyto)
   C00087_Sulfur [cytoplasmic] + C00080_H+ [extracellular] → C00087_Sulfur [extracellular] + C00080_H+ [cytoplasmic]
   Genes: CPAR2_700490

274. 1.0 Sulfur (extr) <=> 1.0 Sulfur (cyto)
   C00087_Sulfur [extracellular] ⇌ C00087_Sulfur [cytoplasmic]
   Genes: CPAR2_301480 or CPAR2_502090 or CPAR2_108360 or CPAR2_109920 or CPAR2_210750 or CPAR2_210150 or CPAR2_400160 or CPAR2_801480 or CPAR2_100280 or CPAR2_208110 or CPAR2_802070 or CPAR2_700010 or CPAR2_101830 or CPAR2_302090 or CPAR2_400790 or CPAR2_301470 or CPAR2_108340 or CPAR2_209010 or CPAR2_108350 or CPAR2_108370 or CPAR2_400230 or CPAR2_108220 or CPAR2_407080 or CPAR2_800280 or CPAR2_210080 or CPAR2_212860 or CPAR2_108210 or CPAR2_802600 or CPAR2_204050

275. 1.0 N-Acetylaspartylglutamate (extr) + 1.0 H+ (extr) => 1.0 N-Acetylaspartylglutamate (cyto) + 1.0 H+ (cyto)
   C00080_H+ [extracellular] + C12270_N-Acetylaspartylglutamate [extracellular] → C00080_H+ [cytoplasmic] + C12270_N-Acetylaspartylglutamate [cytoplasmic]
   Genes: CPAR2_600090 or CPAR2_701630 or CPAR2_800240 or CPAR2_402140 or CPAR2_800230 or CPAR2_800720 or CPAR2_301860

276. 1.0 Ascorbate (extr) + 1.0 H+ (extr) => 1.0 H+ (cyto) + 1.0 Ascorbate (cyto)
   C00072_Ascorbate [extracellular] + C00080_H+ [extracellular] → C00072_Ascorbate [cytoplasmic] + C00080_H+ [cytoplasmic]
   Genes: CPAR2_201790 or CPAR2_201900 or CPAR2_806580

277. 1.0 Pyridoxal (extr) + 1.0 H+ (extr) => 1.0 H+ (cyto) + 1.0 Pyridoxal (cyto)
   C00080_H+ [extracellular] + C00250_Pyridoxal [extracellular] → C00080_H+ [cytoplasmic] + C00250_Pyridoxal [cytoplasmic]
   Genes: CPAR2_201790 or CPAR2_201900 or CPAR2_806580

278. 1.0 Hydrofluoric acid (extr) <=> 1.0 Hydrofluoric acid (cyto)
   C16487_Hydrofluoric acid [extracellular] ⇌ C16487_Hydrofluoric acid [cytoplasmic]
   Genes: CPAR2_406420 or CPAR2_205670 or CPAR2_602600 or CPAR2_103750 or CPAR2_107160 or CPAR2_700380 or CPAR2_302390 or CPAR2_301150 or CPAR2_106940 or CPAR2_213780 or CPAR2_105050 or CPAR2_702380

279. 1.0 O2.- (extr) <=> 1.0 O2.- (cyto)
   C00704_O2.- [extracellular] ⇌ C00704_O2.- [cytoplasmic]
   Genes: CPAR2_205670 or CPAR2_602600 or CPAR2_103750 or CPAR2_107160 or CPAR2_700380 or CPAR2_302390 or CPAR2_301150 or CPAR2_106940 or CPAR2_213780 or CPAR2_105050 or CPAR2_702380

280. 1.0 Hydrochloric acid (extr) <=> 1.0 Hydrochloric acid (cyto)
   C01327_Hydrochloric acid [extracellular] ⇌ C01327_Hydrochloric acid [cytoplasmic]
   Genes: CPAR2_406420 or CPAR2_205670 or CPAR2_403610 or CPAR2_602600 or CPAR2_700380 or CPAR2_301150 or CPAR2_805710 or CPAR2_106940 or CPAR2_702380 or CPAR2_103750 or CPAR2_107160 or CPAR2_302390 or CPAR2_213780 or CPAR2_105050 or CPAR2_803500

281. 1.0 (S)-Malate (extr) + 1.0 Thiosulfate (cyto) <=> 1.0 (S)-Malate (cyto) + 1.0 Thiosulfate (extr)
   C00320_Thiosulfate [cytoplasmic] + C00149_(S)-Malate [extracellular] ⇌ C00320_Thiosulfate [extracellular] + C00149_(S)-Malate [cytoplasmic]
   Genes: CPAR2_600780

282. 1.0 (S)-Malate (cyto) + 1.0 2-Oxoglutarate (extr) <=> 1.0 2-Oxoglutarate (cyto) + 1.0 (S)-Malate (extr)
   C00026_2-Oxoglutarate [extracellular] + C00149_(S)-Malate [cytoplasmic] ⇌ C00026_2-Oxoglutarate [cytoplasmic] + C00149_(S)-Malate [extracellular]
   Genes: CPAR2_600780

283. 1.0 2-oxoglutarate (Mito ) <=> 1.0 2-oxoglutarate (Cyto)
   C00026_2-Oxoglutarate [mitochondria] ⇌ C00026_2-Oxoglutarate [cytoplasmic]

284. 1.0 2-Oxoglutarate (cyto) + 1.0 2-Oxoadipate (extr) <=> 1.0 2-Oxoadipate (cyto) + 1.0 2-Oxoglutarate (extr)
   C00026_2-Oxoglutarate [cytoplasmic] + C00322_2-Oxoadipate [extracellular] ⇌ C00026_2-Oxoglutarate [extracellular] + C00322_2-Oxoadipate [cytoplasmic]
   Genes: CPAR2_204490

Subsystem: Transporters pathway